One subsystem of Path2Models BMID000000140841, a genome-scale metabolic model of Macrococcus caseolyticus (strain JCSC5402): 24 reactions and 36 genes.
The model assigns no subsystems; reactions are grouped by the KEGG pathway of their KEGG reaction, so a group may be only a fragment of its pathway. Arrows are two-way because the pipeline did not curate directions.

1. D-fructose-1,6-bisphosphate D-glyceraldehyde-3-phosphate-lyase (glycerone-phosphate-forming), EC 4.1.2.13
   D-fructofuranose 1,6-bisphosphate(4-) ⇌ D-glyceraldehyde 3-phosphate + glycerone phosphate  (intracellular)
   Genes: MCCL_1779 or MetaCyc_GI03_1829_MONOMER

2. 2-Phospho-D-glycerate 2,3-phosphomutase, EC 5.4.2.1, 5.4.2.4
   3-phospho-D-glycerate ⇌ 2-phospho-D-glycerate  (intracellular)
   Genes: MCCL_0524 or MetaCyc_GI03_537_MONOMER

3. 2-phospho-D-glycerate hydro-lyase (phosphoenolpyruvate-forming), EC 4.2.1.11
   H2O + phosphoenolpyruvate ⇌ 2-phospho-D-glycerate  (intracellular)
   Genes: MCCL_0525 or MetaCyc_GI03_538_MONOMER

4. ATP:D-fructose-6-phosphate 1-phosphotransferase, EC 2.7.1.11
   H(+) + D-fructofuranose 1,6-bisphosphate(4-) + ADP ⇌ ATP + beta-D-fructofuranose 6-phosphate(2-)  (intracellular)
   Genes: MCCL_1365 or MCCL_1776 or MetaCyc_GI03_1378_MONOMER

5. D-Fructose-1,6-bisphosphate 1-phosphohydrolase, EC 3.1.3.11
   H2O + D-fructofuranose 1,6-bisphosphate(4-) ⇌ beta-D-fructofuranose 6-phosphate(2-) + phosphate  (intracellular)
   Genes: MCCL_1776 or MCCL_1365 or MetaCyc_GI03_1826_MONOMER

6. D-arabino-hex-3-ulose-6-phosphate isomerase, EC 5.3.1.27
   beta-D-fructofuranose 6-phosphate(2-) ⇌ D-arabino-hex-3-ulose 6-phosphate(2-)  (intracellular)
   Genes: MCCL_0036 or MetaCyc_GI03_38_MONOMER

7. D-arabino-hex-3-ulose-6-phosphate formaldehyde-lyase (D-ribulose-5-phosphate-forming), EC 4.1.2.-, 4.1.2.43
   D-ribulose 5-phosphate(2-) + formaldehyde ⇌ D-arabino-hex-3-ulose 6-phosphate(2-)  (intracellular)
   Genes: MCCL_0037 or MetaCyc_GI03_39_MONOMER

8. acetyl-CoA:phosphate acetyltransferase, EC 2.3.1.8
   CoA + acetyl phosphate(2-) ⇌ acetyl-CoA(4-) + phosphate  (intracellular)
   Genes: MCCL_1833 or MetaCyc_GI03_1883_MONOMER

9. Acetate:CoA ligase (AMP-forming), EC 6.2.1.1
   diphosphate(3-) + AMP + acetyl-CoA(4-) ⇌ CoA + acetate + ATP  (intracellular)
   Genes: MCCL_1409 or MetaCyc_GI03_1422_MONOMER

10. ATP:acetate phosphotransferase, EC 2.7.2.1, 2.7.2.15
   acetyl phosphate(2-) + ADP ⇌ acetate + ATP  (intracellular)
   Genes: MCCL_1378 or MetaCyc_GI03_1391_MONOMER

11. pyruvate:ferredoxin 2-oxidoreductase (CoA-acetylating), EC 1.2.7.-, 1.2.7.1
   H(+) + CO(2) + reduced ferredoxin + acetyl-CoA(4-) ⇌ CoA + oxidized ferredoxin + pyruvate  (intracellular)
   Genes: MCCL_0434 or MCCL_0710 or MCCL_0711 or MCCL_0712 or MCCL_0713

12. ATP:pyruvate,water phosphotransferase, EC 2.7.9.2
   H2O + pyruvate + ATP ⇌ 2 H(+) + AMP + phosphoenolpyruvate + phosphate  (intracellular)
   Genes: MCCL_1364

13. phosphate:oxaloacetate carboxy-lyase (adding phosphate;phosphoenolpyruvate-forming), EC 4.1.1.31
   H(+) + oxaloacetate + phosphate ⇌ CO(2) + H2O + phosphoenolpyruvate  (intracellular)
   Genes: MCCL_1499

14. Formate:NAD+ oxidoreductase, EC 1.2.1.2
   formate + NAD(+) ⇌ NADH(2-) + CO(2)  (intracellular)
   Genes: MCCL_0721 or MetaCyc_GI03_734_MONOMER

15. formate:NADP+ oxidoreductase, EC 1.2.1.2, 1.2.1.43
   formate + NADP(+) ⇌ CO(2) + NADPH  (intracellular)
   Genes: MCCL_0721 or MetaCyc_GI03_734_MONOMER

16. (S)-malate:NAD+ oxidoreductase, EC 1.1.1.299, 1.1.1.37, 1.1.1.38
   H(+) + NADH(2-) + oxaloacetate ⇌ NAD(+) + (S)-malate  (intracellular)
   Genes: MCCL_1360

17. S-(hydroxymethyl)glutathione dehydrogenase, EC 1.-.-.-, 1.1.1.284
   H(+) + NADH(2-) + S-formylglutathionate(1-) ⇌ S-(hydroxymethyl)glutathione(1-) + NAD(+)  (intracellular)
   Genes: MCCL_1471

18. S-(hydroxymethyl)glutathione synthase, EC 4.4.1.22
   formaldehyde + glutathione ⇌ S-(hydroxymethyl)glutathione(1-)  (intracellular)

19. methanol:NAD+ oxidoreductase, EC 1.1.1.244
   H(+) + NADH(2-) + formaldehyde ⇌ methanol + NAD(+)  (intracellular)
   Genes: MCCL_0056 or MCCL_0080

20. Methanol:oxygen oxidereductase, EC 1.1.3.13
   hydrogen peroxide + formaldehyde ⇌ methanol + dioxygen  (intracellular)
   Genes: MCCL_0056 or MCCL_0080

21. methanol:ferricytochrome-c oxidoreductase, EC 1.1.2.7
   2 H(+) + 2 ferrocytochrome c + formaldehyde ⇌ methanol + 2 ferricytochrome c  (intracellular)
   Genes: MCCL_0056 or MCCL_0080

22. 5,10-Methylenetetrahydrofolate:glycine hydroxymethyltransferase, EC 2.1.2.1
   (6R)-5,10-methylenetetrahydrofolate + H2O + glycine ⇌ L-serine + (6S)-5,6,7,8-tetrahydrofolate  (intracellular)
   Genes: MCCL_1766 or MCCL_1181 or MetaCyc_GI03_1816_MONOMER

23. 5,10-methylenetetrahydromethanopterin:glycine hydroxymethyltransferase, EC 2.1.2.-, 2.1.2.1
   H2O + glycine + 5,10-methylenetetrahydromethanopterin(3-) ⇌ L-serine + 5,6,7,8-tetrahydromethanopterin(3-)  (intracellular)
   Genes: MCCL_1766

24. L-Serine:glyoxylate aminotransferase, EC 2.6.1.45
   L-serine + glyoxylate ⇌ glycine + 3-hydroxypyruvate  (intracellular)
   Genes: MCCL_1766

Genes: MCCL_1779, MetaCyc_GI03_1829_MONOMER, MCCL_0525, MetaCyc_GI03_538_MONOMER, MCCL_0524, MetaCyc_GI03_537_MONOMER, MCCL_1365, MCCL_1776, MetaCyc_GI03_1378_MONOMER, MetaCyc_GI03_1826_MONOMER, MCCL_1409, MetaCyc_GI03_1422_MONOMER, MCCL_1360, MCCL_0037, MetaCyc_GI03_39_MONOMER, MCCL_0036, MetaCyc_GI03_38_MONOMER, MCCL_1766, MCCL_1181, MetaCyc_GI03_1816_MONOMER, MCCL_1833, MetaCyc_GI03_1883_MONOMER, MCCL_1378, MetaCyc_GI03_1391_MONOMER, MCCL_0721, MetaCyc_GI03_734_MONOMER, MCCL_1471, MCCL_0056, MCCL_0080, MCCL_0434, MCCL_0710, MCCL_0711, MCCL_0712, MCCL_0713, MCCL_1499, MCCL_1364

Subsystem: Methane metabolism